One subsystem of AGORA2 Shigella flexneri VA 6, a genome-scale metabolic model of Shigella flexneri VA 6, version 2.01: 7 reactions and 9 genes.

reaction | equation | compartment | EC | gene rule | PMID
Adenosine phosphosulfate reductase (Menaquinol) | Menaquinol 8 + Phosphoadenosine phosphosulfate -> 2 H+ + Menaquinone 8 + adenosine 3,5-bismonophosphate(4-) + Sulfite | cytosol | 1.8.4.8 | 766145.3.3630_12.peg | -
sulfite reductase (NADPH2) | 5 H+ + 3 NADPH + Sulfite -> 3 H2O + Hydrogen sulfide + 3 NADP+ | cytosol | 1.8.1.2 | 766145.3.3631_14.peg or 766145.3.3632_15.peg | -
Thiosulfate Sulfurtransferase | hydrogen cyanide + thiosulfate(2-) <-> H+ + Sulfite + thiocyanate | cytosol | 2.8.1.1 | SFVA6_RS00570 | -
Sulfate adenyltransferase | ATP + GTP + H2O + sulfate -> 5-adenylyl sulfate(2-) + GDP + phosphate + Diphosphate | cytosol | 2.7.7.4 | SFVA6_RS06120 and SFVA6_RS06125 | -
FMN-dependent monooxygenase taurine | Reduced FMN + O2 + Taurine -> Aminoacetaldehyde + FMN + H2O + H+ + Sulfite | cytosol | - | SFVA6_RS08930 | -
AMP,sulfite:thioredoxin-disulfide oxidoreductase(adenosine-5-phosphosulfate-forming) | H2O + Phosphoadenosine phosphosulfate + Reduced thioredoxin -> AMP + 2 H+ + phosphate + Sulfite + Oxidized thioredoxin | cytosol | 1.8.4.10 | unknown gene and SFVA6_RS06105 | -
Thioredoxin reductase (EC 1.8.1.9) | H+ + NADPH + Oxidized thioredoxin <-> NADP+ + Reduced thioredoxin | cytosol | 1.8.1.9 | SFVA6_RS15110 | -

Genes: 766145.3.3630_12.peg, SFVA6_RS06105, SFVA6_RS06120, SFVA6_RS06125, 766145.3.3631_14.peg, 766145.3.3632_15.peg, SFVA6_RS08930, SFVA6_RS00570, SFVA6_RS15110

Subsystem: Sulfur metabolism